heme b biosynthesis II (oxygen-independent) in Pseudomonas mandelii
Subsystem of Pseudomonas_mandelii (AuReMe/HoloInteract), a genome-scale metabolic model of Pseudomonas mandelii. It holds 3 reactions and 6 genes.

- protoheme + 2 H+ ⇌ protoporphyrin IX + Fe2+ in the cytosol. ferrochelatase, encoded by (K3369_RS26385) or (K3369_RS14730).
- uroporphyrinogen-III + 4 H+ → coproporphyrinogen III + 4 CO2 in the cytosol. uroporphyrinogen decarboxylase, encoded by K3369_RS03020.
- 2 S-adenosyl-L-methionine + coproporphyrinogen III → protoporphyrinogen IX + 2 CO2 + 2 L-methionine + 2 5'-deoxyadenosine in the cytosol. oxygen-independent coproporphyrinogen III oxidase, encoded by (K3369_RS21615) or (K3369_RS15035) or (K3369_RS29740).